One subsystem of ModelinRefCondition (SystemsBioinformatics/cbmpy), a genome-scale metabolic model of Synechocystis sp. PCC 6803: 3 reactions and 3 genes.

1. 8-amino-7-oxononanoate synthase, EC 2.3.1.47
   H+ + L-Alanine + Pimeloyl-CoA ⇌ CO2 + Coenzyme A + 8-Amino-7-oxononanoate  (cytosol)
   Genes: slr0917

2. dethiobiotin synthase, EC 6.3.3.3
   ATP + CO2 + 7,8-Diaminononanoate ⇌ ADP + 3 H+ + Phosphate + Dethiobiotin  (cytosol)
   Genes: slr0523

3. Biotin synthase, EC 2.8.1.6
   S-Adenosyl-L-methionine + Dethiobiotin + Sulfur → H+ + Biotin + 5'-Deoxyadenosine + L-Methionine  (cytosol)
   Genes: slr1364

Subsystem: Biotin metabolism